Pathway: Tuberculosis - Mycobacterium sp. VKM Ac-1817D
KEGG pathway myv05152
Organism: Mycobacterium sp. VKM Ac-1817D (Prokaryotes > Bacteria > Actinomycetota > Mycobacterium)
Projected from a reference pathway through KEGG orthologs, so not all of it need apply to this organism.
Class: Human Diseases > Infectious disease: bacterial

Genes
  G155_28700: (2Fe-2S)-binding protein [K14952]
  G155_17305: conserved lipoprotein/antigen [K14953]
  G155_28200: hypothetical protein [K14953]
  G155_28210: lipoprotein LpqH [K14953]
  G155_13995: hypothetical protein [K14954]
  G155_05445: phosphate-binding protein [K02040]
  dnaK (G155_03610): molecular chaperone DnaK [K04043]
  groEL (G155_08060): molecular chaperone GroEL [K04077; EC 5.6.1.7]
  groEL (G155_26030): molecular chaperone GroEL [K04077; EC 5.6.1.7]
  G155_00255: early secretory antigenic target [K14956]
  G155_04020: hypothetical protein [K14956]
  G155_07740: type VII secretion protein EsxT [K14956]
  G155_00250: type VII secretion protein EsxB [K14956]
  G155_07735: type VII secretion protein EsxU [K14956]
  G155_03055: type VII secretion protein EsxS [K14956]
  G155_03060: type VII secretion protein EsxH [K14956]
  G155_03965: serine/threonine protein kinase [K14949; EC 2.7.11.1]
